Butanoate metabolism in an organism or community that the file does not name
Subsystem of GCF_009874135.1 (pascalaldo/bigg_models_data), a genome-scale metabolic model of an organism or community that the file does not name. It holds 12 reactions and 9 genes.
The model file names no subsystems; reactions are grouped by the subsystem or pathway that their identifiers have in BiGG, VMH, KEGG or MetaCyc, so a group may be only a fragment of its pathway.

- Acetaldehyde + Acetyl-CoA + H+ + NADH ⇌ S-acetoin + CoA + NAD+ in the cytosol. AAAN, no gene assigned.
- Butanol + NADP+ → Butanal + H+ + NADPH in the cytosol. Alcohol dehydrogenase (butanol) NADP depnedent (EC 1.1.1.-, 1.1.1.1, 1.1.1.188, 1.1.1.2, 1.1.1.21), encoded by CLOINNGCF_009874135_08745.
- R R 2 3 Butanediol + NAD+ ⇌ R Acetoin + H+ + NADH in the cytosol. R R  butanediol dehydrogenase (EC 1.1.1.4), encoded by CLOINNGCF_009874135_09755 or CLOINNGCF_009874135_09930.
- R Acetoin + NAD+ → Diacetyl + H+ + NADH in the cytosol. Acetoin dehydrogenase (EC 1.1.1.303), encoded by CLOINNGCF_009874135_15600.
- Diacetyl + NADH + H+ → R Acetoin + NAD+ in the cytosol. ACTD_1, encoded by CLOINNGCF_009874135_08820.
- R Acetoin + NADP+ → Diacetyl + H+ + NADPH in the cytosol. Acetoin dehydrogenase, encoded by CLOINNGCF_009874135_15600.
- Diacetyl + NADH + H+ → S-acetoin + NAD+ in the cytosol. SAOR, encoded by CLOINNGCF_009874135_08820.
- ATP + Butyrate (n-C4:0) ⇌ ADP + Butanoyl phosphate in the cytosol. Butyrate kinase (EC 2.7.2.7), no gene assigned.
- Butanoyl-CoA + Phosphate ⇌ Butanoyl phosphate + CoA in the cytosol. Phosphate butyryltransferase (EC 2.3.1.19), encoded by CLOINNGCF_009874135_00985.
- Acetoacetyl-CoA + H+ + NADPH ⇌ (S)-3-Hydroxybutanoyl-CoA + NADP+ in the cytosol. 3-Hydroxybutanoyl-CoA:NADP+ oxidoreductase (EC 1.1.1.157, 1.1.1.35), encoded by CLOINNGCF_009874135_21775.
- CO2 + H2O ⇌ H+ + Bicarbonate in the cytosol. HCO3 equilibration reaction (EC 4.2.1.1), encoded by CLOINNGCF_009874135_22125 (can also be spontaneous).
- Crotonoyl-CoA + H+ + NADPH → Butanoyl-CoA + NADP+ in the cytosol. T2ECR, encoded by CLOINNGCF_009874135_21790.

Genes: CLOINNGCF_009874135_15600, CLOINNGCF_009874135_08820, CLOINNGCF_009874135_08745, CLOINNGCF_009874135_09755, CLOINNGCF_009874135_09930, CLOINNGCF_009874135_21775, CLOINNGCF_009874135_22125, CLOINNGCF_009874135_00985, CLOINNGCF_009874135_21790